Glutathione metabolism in an organism or community that the file does not name
Subsystem of EhellemSwiss (maureencarey/paradigm), a genome-scale metabolic model of an organism or community that the file does not name. It holds 3 reactions and 1 gene.
The model file names no subsystems; reactions are grouped by the subsystem or pathway that their identifiers have in BiGG, VMH, KEGG or MetaCyc, so a group may be only a fragment of its pathway.

1. Glutathione peridoxase, EC 1.11.1.9
   2 Reduced glutathione + Hydrogen peroxide -> Oxidized glutathione + 2 H2O  (cytoplasm)
   Genes: KMI_020350-t26_1-p1

2. Glutathione hydralase (periplasmic), EC 3.4.19.13
   Reduced glutathione + H2O -> Cys Gly + L-Glutamate  (cytoplasm)

3. Glutathione peroxidase, EC 1.11.1.9
   2 Reduced glutathione + Hydrogen peroxide -> Oxidized glutathione + 2 H2O  (extracellular)